33036.3 (emmamglass/ProbioticsAndWomensHealth), a genome-scale metabolic model of Anaerococcus tetradius: subsystems with one or two reactions
The model file names no subsystems; reactions are grouped by the subsystem or pathway that their identifiers have in BiGG, VMH, KEGG or MetaCyc, so a group may be only a fragment of its pathway.
The model names genes by KEGG entries, such as apr:Apre_0282. These are probably homologs, not this organism's own genes.

Arachidonic acid metabolism
1. Glutathione: 15-HPETE oxidoreductase, EC 1.11.1.9
   2 GSH + 15(S)-HPETE -> Oxidized glutathione + 15(S)-HETE + H2O  (cytosol)
   Genes: apr:Apre_0282
2. Glutathione: 5-HPETE oxidoreductase, EC 1.11.1.9
   5(S)-HPETE + 2 GSH -> 5-HETE + H2O + Oxidized glutathione  (cytosol)
   Genes: apr:Apre_0282

Taurine and hypotaurine metabolism
1. Acetyl-Coa:Phosphate Acetyltransferase, EC 2.3.1.8
   Phosphate + Acetyl-CoA <-> Acetylphosphate + CoA  (cytosol)
   Genes: apr:Apre_1724 or csq:CSCA_4496 or rtg:NCTC13098_06494
2. Acetate Kinase (Ec:2.7.2.1), EC 2.7.2.15
   Acetate + ATP <-> ADP + Acetylphosphate  (cytosol)
   Genes: apr:Apre_0655

fatty acid beta-oxidation II (peroxisome)
1. Acyl-Coa Oxidase, EC 1.3.3.6
   O2 + Hexanoyl-CoA -> (2E)-Hexenoyl-CoA + H2O2  (cytosol)
   Genes: apr:Apre_1356 or fnu:FN1424 or bip:Bint_2792

Carbon fixation in photosynthetic organisms
1. Transketolase, Putative, EC 2.2.1.1
   D-fructose-6-phosphate + Glyceraldehyde3-phosphate <-> D-Xylulose5-phosphate + D-Erythrose4-phosphate  (cytosol)
   Genes: apr:Apre_1616
2. Sedoheptulose 1,7-Bisphosphate D-Glyceraldehyde-3-Phosphate-Lyase, EC 4.1.2.-, 4.1.2.13
   D-Erythrose4-phosphate + Glycerone-phosphate <-> Sedoheptulose 1,7-bisphosphate  (cytosol)
   Genes: apr:Apre_0749

Sulfur metabolism
1. 3'-Phospho-5'-Adenylyl Sulfate 3'-Phosphohydrolase, EC 3.1.3.7
   3-phosphoadenylylsulfate + H2O -> APS + Phosphate  (cytosol)
   Genes: epo:Epro_0792 or apr:Apre_0611
2. alkanesulfonate, reduced-FMN:oxygen oxidoreductase, EC 1.14.14.5
   Alkanesulfonate + O2 + FMNH2 <-> Sulfite + H2O + FMN + RCHO  (cytosol)
   Genes: pam:PANA_1376

Streptomycin biosynthesis
1. myo-Inositol:NAD+ 2-oxidoreductase, EC 1.1.1.18
   L-Inositol + NAD <-> 2-Inosose + NADH + H+  (cytosol)
   Genes: beo:BEH_10970 or meku:HUW50_03535 or lpb:SH83_14945 or vte:BHY08_01340
2. Hexokinase, EC 2.7.1.1, 2.7.1.2
   ATP + D-Glucose <-> D-glucose-6-phosphate + ADP + H+  (cytosol)
   Genes: apr:Apre_0894

Ascorbate and aldarate metabolism
1. rxn07486, EC 2.7.1.69
   L-Ascorbate + Protein N-pros-phosphohistidine <-> L-Ascorbate 6-phosphate + Protein histidine  (cytosol)
   Genes: bpj:B2904_orf1022
2. D-Glucuronolactone:NAD+ oxidoreductase, EC 1.2.1.3
   Glucurone + 2 H2O + NAD <-> D-Glucarate + NADH + 3 H+  (cytosol)
   Genes: apr:Apre_1244 or apr:Apre_0503

Cyanoamino acid metabolism
1. (R)-Prunasin beta-D-glucohydrolase, EC 3.2.1.118
   H2O + (R)-Prunasin <-> Mandelonitrile + ALPHA-D-GLUCOSE  (cytosol)
   Genes: apr:Apre_1591
2. amygdalin beta-glucosidase, EC 3.2.1.117
   (R)-Prunasin + ALPHA-D-GLUCOSE <-> (R)-Amygdalin + H2O  (cytosol)
   Genes: apr:Apre_1591

Phenylpropanoid biosynthesis
1. Beta-D-Glucosyl-2-Coumarinate Glucohydrolase, EC 3.2.1.21
   beta-D-Glucosyl-2-coumarinate + H2O <-> beta-D-Glucose + 2-Coumarinate  (cytosol)
   Genes: apr:Apre_1591
2. S-Adenosyl-L-Methionine:Caffeoyl-Coa 3-O-Methyltransferase, EC 2.1.1.104
   5-Hydroxyferuloyl-CoA + S-Adenosyl-L-methionine <-> Sinapoyl-CoA + S-Adenosyl-homocysteine + H+  (cytosol)
   Genes: fnu:FN0314

glycerol degradation V
1. Phosphoenolpyruvate:glycerone phosphotransferase, EC 2.7.1.121
   Glycerone + Phosphoenolpyruvate -> Pyruvate + Glycerone-phosphate  (cytosol)
   Genes: apr:Apre_1082 or ctet:BN906_01910 or amyc:CU254_31160 or ahh:RY45_20935 or apr:Apre_1080 or apr:Apre_1081

Naphthalene degradation
1. Alcohol:Nad+ Oxidoreductase, EC 1.1.1.1
   (2-Naphthyl)methanol + NAD <-> 2-Naphthaldehyde + NADH + H+  (cytosol)
   Genes: ock:EXM22_12425
2. 1-Hydroxymethylnaphthalene:Nad+ Oxidoreductase, EC 1.1.1.1
   1-Naphthalenemethanol + NAD <-> 1-Naphthaldehyde + NADH + H+  (cytosol)
   Genes: ock:EXM22_12425

Tyrosine metabolism
1. 3,4-Dihydroxyphenylglycolaldehyde Reductase, EC 1.1.1.1
   3,4-Dihydroxymandelaldehyde + NADH + H+ <-> 3,4-Dihydroxyphenylethyleneglycol + NAD  (cytosol)
   Genes: ock:EXM22_12425
2. 4-Hydroxyphenylpyruvate:oxygen oxidoreductase (decarboxylating), EC 1.2.3.13
   2 p-hydroxyphenylpyruvate + O2 -> 2 4-Hydroxyphenylacetate + 2 CO2  (cytosol)

trehalose degradation I (low osmolarity)
1. R06113, EC 3.2.1.122, 3.2.1.93
   H2O + Trehalose 6-phosphate <-> beta-D-Glucose + beta-D-Glucose 6-phosphate  (cytosol)
   Genes: apr:Apre_0454

Lipopolysaccharide biosynthesis
1. Endotoxin Synthesis (myristoyl transferase), EC 2.3.1.-
   kdo2-lipid a + ACP <-> Lauroyl-KDO2-lipid IV(A) + Myristoyl-ACP  (cytosol)
   Genes: btrh:F543_17070
2. Udp-2,3-Bis(3-Hydroxytetradecanoyl)Glucosamine:2,3-Bis-(3-Hydroxytetradecanoyl)-Alpha-D-Glucosaminyl-1-Phosphate 2,3-Bis(3-Hydroxytetradecanoyl)-Glucosaminyltransferase, EC 2.4.1.182
   UDP-2,3-bis(3-hydroxytetradecanoyl)glucosamine + Lipid X <-> Lipid A disaccharide + UDP  (cytosol)
   Genes: bacc:BRDCF_p905

Sphingolipid metabolism
1. Sulfatide sulfohydrolase, EC 3.1.6.1, 3.1.6.8
   Sulfatide + H2O <-> Cerebroside + Sulfate + H+  (cytosol)
   Genes: vir:X953_15095 or hrr:HZS55_14625

Steroid hormone biosynthesis
1. Estrone 3-sulfate sulfohydrolase, EC 3.1.6.1, 3.1.6.2
   Estrone 3-sulfate + H2O -> Estrone + Sulfate + H+  (cytosol)
   Genes: vir:X953_15095 or hrr:HZS55_14625

molybdenum cofactor biosynthesis
1. ATP:molybdopterin adenylyltransferase, EC 2.7.7.75
   Molybdopterin + ATP <-> 5'-O-{[({[(5aR,8R,9aR)-2-amino-4-oxo-6-sulfanyl-7-sulfido-3,5,5a,8,9a,10-hexahydro-4H-pyrano[3,2-g]pteridin-8-yl]methoxy}phosphinato)oxy]phosphinato}adenosine + PPi  (cytosol)
   Genes: apr:Apre_1436 or toc:Toce_0276
2. Adenylyl-Molybdopterin:Molybdate Molybdate Transferase (Amp-Forming), EC 2.10.1.1
   Molybdate + H+ + 5'-O-{[({[(5aR,8R,9aR)-2-amino-4-oxo-6-sulfanyl-7-sulfido-3,5,5a,8,9a,10-hexahydro-4H-pyrano[3,2-g]pteridin-8-yl]methoxy}phosphinato)oxy]phosphinato}adenosine <-> Mo-molybdopterin + H2O + AMP  (cytosol)
   Genes: iva:Isova_2221 or aai:AARI_04680

Polyketide sugar unit biosynthesis
1. S-Adenosyl-L-Methionine:Dtdp-3-Amino-3,6-Dideoxy-Alpha-D-Glucopyranose 3-N,N-Dimethyltransferase, EC 2.1.1.235
   dTDP-3-amino-3,6-dideoxy-D-glucose + 2 S-Adenosyl-L-methionine -> dTDP-D-mycaminose + 2 S-Adenosyl-homocysteine + 2 H+  (cytosol)
   Genes: ag:CAA57473

Flavone and flavonol biosynthesis
1. beta-D-glucuronoside glucuronosohydrolase, EC 3.2.1.31
   Luteolin 7-O-[beta-D-glucuronosyl-(1->2)-beta-D-glucuronide]-4'-O-beta-D- glucuronide + H2O <-> Luteolin 7-O-beta-D-diglucuronide + beta-D-Glucuronic acid  (cytosol)
   Genes: lacy:A4V08_11330

Glycosphingolipid biosynthesis - ganglio series
1. N-Acetyl-D-galactosaminyl-(N-acetylneuraminyl)-D-galactosyl-D- glucosylceramide N-acetylhexosaminohydrolase, EC 3.2.1.52
   GM2 + H2O <-> N-Acetyl-beta-D-galactosamine + GM3  (cytosol)
   Genes: sor:SOR_1642

N-Glycan biosynthesis
1. GDPmannose:dolichyl-phosphate O-beta-D-mannosyltransferase, EC 2.4.1.83
   GDP-mannose + Dolichyl phosphate + H+ <-> Dolichyl phosphate D-mannose + GDP  (cytosol)
   Genes: fnu:FN1094

S-methyl-5'-thioadenosine degradation III
1. S-Methyl-5'-Thioadenosine Amidohydrolase, EC 3.5.4.31
   5-Methylthioadenosine + H2O + H+ <-> 5'-Deoxy-5'-methylthioinosine + NH3  (cytosol)
   Genes: apr:Apre_0977 or barc:AOA65_0827

Geraniol degradation
1. 3-hydroxy-5-methylhex-4-enoyl-CoA hydro-lyase, EC 4.2.1.-, 4.2.1.17
   (2E)-5-Methylhexa-2,4-dienoyl-CoA + H2O <-> 3-Hydroxy-5-methylhex-4-enoyl-CoA  (cytosol)
   Genes: naf:GQ61_04005

unsaturated, even numbered fatty acid beta-oxidation
1. Atech2, EC 4.2.1.119, 4.2.1.17, 4.2.1.55
   3-Hydroxybutanoyl-CoA <-> H2O + Crotonyl-CoA  (cytosol)
   Genes: naf:GQ61_04005

acetyl-CoA fermentation to butanoate II
1. (S)-3-Hydroxybutanoyl-CoA:NADP+ oxidoreductase, EC 1.1.1.157, 1.1.1.36
   3-Hydroxybutanoyl-CoA + NADP <-> NADPH + H+ + Acetoacetyl-CoA  (cytosol)
   Genes: apr:Apre_1352

Butirosin and neomycin biosynthesis
1. FMN reductase, EC 1.5.1.-, 1.5.1.29, 1.5.1.38
   NADPH + FMN + H+ <-> FMNH2 + NADP  (cytosol)
   Genes: lde:LDBND_0931 or vte:BHY08_05990

Biosynthesis of siderophore group nonribosomal peptides
1. Isochorismate pyruvate-hydrolase, EC 3.3.2.1
   Isochorismate + H2O <-> 2,3-Dihydroxy-2,3-dihydrobenzoate + Pyruvate  (cytosol)
   Genes: acac:EYQ97_15765

Styrene degradation
1. Acrylamidase, EC 3.5.1.4
   Acrylamide + H2O -> Acrylate + NH3  (cytosol)
   Genes: lagg:B0E33_10030 or vei:Veis_0353

cyanate degradation
1. Carbonic acid hydro-lyase, EC 4.2.1.1
   H+ + H2CO3 <-> H2O + CO2  (cytosol)
   Genes: mei:Msip34_0490

Aminoacyl-tRNA biosynthesis
1. Glu-Trna(Gln):L-Glutamine Amido-Ligase(Adp-Forming), EC 6.3.5.7
   Glu-tRNA(Gln) + H2O + ATP + L-Glutamine <-> Gln-tRNA(Gln) + ADP + Phosphate + L-Glutamate + H+  (cytosol)
   Genes: apr:Apre_0980 or apr:Apre_0979 or apr:Apre_0978
2. Asp-tRNA(Asn):L-glutamine amido-ligase (ADP-forming), EC 6.3.5.6
   Asn-tRNA(Asn) + ADP + Phosphate + L-Glutamate + 2 H+ <-> Asp-tRNA(Asn) + H2O + ATP + L-Glutamine  (cytosol)
   Genes: apr:Apre_0980 or apr:Apre_0979 or apr:Apre_0978

citrate lyase activation
1. Atp:3'-Dephospho-Coa 5-Triphosphoribosyltransferase, EC 2.4.2.52, 2.7.8.25
   ATP + Dephospho-CoA <-> 2'-(5''-triphosphoribosyl)-3'-dephospho-CoA + Adenine  (cytosol)
   Genes: auh:AWM75_07060

superpathway of seleno-compound metabolism
1. O3-Acetyl-L-serine acetate-lyase (adding hydrogen sulfide), EC 2.5.1.47
   O-Acetyl-L-serine + Selenide <-> Acetate + Selenocysteine  (cytosol)
   Genes: apr:Apre_0955

Caprolactam degradation
1. epsilon-Caprolactone lactonohydrolase, EC 3.1.1.-, 3.1.1.17
   2-Oxepanone + H2O -> 6-Hydroxyhexanoate + H+  (cytosol)
   Genes: lmoi:VV02_16325

L-lysine biosynthesis I
1. L-Aspartate-4-Semialdehyde Hydro-Lyase (Adding Pyruvate And Cyclizing), EC 4.2.1.52
   Pyruvate + L-Aspartate4-semialdehyde -> Dihydrodipicolinate + 2 H2O + H+  (cytosol)

indole-3-acetate degradation
1. Anthranilate Hydroxylase, EC 1.14.12.1
   NADH-P-OR-NOP + O2 + 3 H+ + Anthranilate <-> Catechol + NAD(P)+ + CO2 + NH3  (cytosol)

capsaicin biosynthesis
1. RXN-8926
   Isobutyryl-CoA + 2 Malonyl-acyl-carrierprotein- + 3 H2O + H+ <-> (E)-8-methyl-6-nonenoate + 4 O2 + CoA + 2 ACP  (cytosol)
2. rxn41088_c
   9 NADPH + 8 H+ + Isobutyryl-CoA + 2 Malonyl-acyl-carrierprotein- <-> 5 H2O + 9 NADP + CoA + 2 ACP + (E)-8-methyl-6-nonenoate  (cytosol)

fatty acid biosynthesis (plant mitochondria)
1. RXN-12361, EC 2.3.1.-
   2 Malonyl-acyl-carrierprotein- <-> 2 CO2 + Acetoacetyl-ACP + ACP  (cytosol)

nitrate reduction V (assimilatory)
1. Nitrite reductase (NAD(P)H), EC 1.7.1.4
   4 H+ + Nitrite + 3 NADH-P-OR-NOP <-> 2 H2O + NH3 + 3 NAD(P)+  (cytosol)

oleoresin monoterpene volatiles biosynthesis
1. (-)-Beta-Phellandrene Synthase, EC 4.2.3.52
   Geranyldiphosphate -> PPi + H+ + (-)-beta-Phellandrene  (cytosol)

iron reduction and absorption
1. RXN-9458.ce
   2 Fe2+ [extracellular] <-> 2 Fe2+ [cytosol]

rubber biosynthesis
1. Farnesyl Diphosphate:Isopentenyl Diphosphate Farnesyl Cistransferase, EC 2.5.1.-
   Isopentenyldiphosphate + Farnesyldiphosphate -> trans,trans,cis-Geranylgeranyl diphosphate + PPi + H+  (cytosol)

enterobacterial common antigen biosynthesis
1. Udp-N-Acetyl-D-Glucosamine:Undecaprenyl-Phosphate N-Acetyl-D-Glucosamine Phosphotransferase, EC 2.7.8.33
   UDP-N-acetylglucosamine + Undecaprenylphosphate <-> Undecaprenyl diphospho N-acetyl-glucosamine + UMP  (cytosol)

Bisphenol degradation
1. 4-Hydroxyphenylacetate Hydrolase, EC 3.1.1.-, 3.1.1.2
   H2O + 4-Hydroxyphenylacetate <-> Quinol + Acetate  (cytosol)

poly(ribitol phosphate) wall teichoic acid biosynthesis I (B. subtilis)
1. Udp-N-Acetyl-D-Mannosamine:N-Acetyl-Beta-D-Glucosaminyldiphosphoundecaprenol Beta-1,4-N-Acetylmannosaminyltransferase, EC 2.4.1.187
   Undecaprenyl diphospho N-acetyl-glucosamine + UDP-N-acetyl-D-mannosamine <-> N-Acetyl-beta-D-mannosaminyl-1,4-N-acetyl-D- glucosaminyldiphosphoundecaprenol + UDP  (cytosol)

nitrite-dependent anaerobic methane oxidation
1. R09996
   2 NO <-> O2 + N2  (cytosol)

Tropane, piperidine and pyridine alkaloid biosynthesis
1. L-Lysine:NAD+ 6-oxidoreductase (deaminating), EC 1.4.1.18
   H2O + NAD + L-Lysine <-> Allysine + NADH + NH3 + H+  (cytosol)

4-aminophenol degradation
1. benzene-1,4-diol synthase, EC 3.5.4.-
   H2O + H+ + p-Aminophenol <-> NH3 + Quinol  (cytosol)

nitrate reduction I (denitrification)
1. nitrate transport in via nitrite antiport
   Nitrite [extracellular] + Nitrate [extracellular] <-> Nitrite [cytosol] + Nitrate [cytosol]

superpathway of fatty acid biosynthesis initiation (E. coli)
1. Malonyl-[Acyl-Carrier-Protein] Carboxy-Lyase, EC 2.3.1.-, 2.3.1.41, 4.1.1.-
   Malonyl-acyl-carrierprotein- <-> CO2 + Acetyl-ACP  (cytosol)

toluene degradation IV (aerobic) (via catechol)
1. rxn40789_c, EC 1.2.1.85
   H2O + NAD + 2-Hydroxymuconic semialdehyde <-> (2Z,4E)-2-hydroxyhexa-2,4-dienedioate + NADH + 2 H+  (cytosol)

Monoterpenoid biosynthesis
1. Geranyl-Diphosphate Diphosphate-Lyase [Cyclizing, (-)-Endo-Fenchol-Forming], EC 4.2.3.10
   H2O + Geranyldiphosphate <-> Fenchyl alcohol + PPi + H+  (cytosol)

L-lysine degradation XI (mammalian)
1. L-Alpha-Aminoadipate Delta-Semialdehyde:Nad+ Oxidoreductase, EC 1.2.1.31
   H2O + Allysine + NAD(P)+ <-> 2 H+ + L-2-Aminoadipate + NADH-P-OR-NOP  (cytosol)

orthanilate degradation
1. RXN-13120
   (2Z,4E)-2-hydroxyhexa-2,4-dienedioate <-> (3E)-2-oxohex-3-enedioate  (cytosol)

2-amino-3-carboxymuconate semialdehyde degradation to glutaryl-CoA
1. rxn44063_c
   NAD + 2-Oxoadipate <-> NADH + H+ + (3E)-2-oxohex-3-enedioate  (cytosol)